One subsystem of 257309.4 (emmamglass/PATHGENN), a genome-scale metabolic model of Corynebacterium diphtheriae NCTC 13129: 7 reactions and 8 genes.
The model file names no subsystems; reactions are grouped by the subsystem or pathway that their identifiers have in BiGG, VMH, KEGG or MetaCyc, so a group may be only a fragment of its pathway.
The model names genes by KEGG entries, such as cde:CDHC02_1282. These are probably homologs, not this organism's own genes.

- Pimelate + ATP + CoA => Pimeloyl-CoA + PPi + AMP + H+ in the cytosol. 6-Carboxyhyxanoate:CoA ligase (AMP-forming) (EC 6.2.1.14), encoded by cde:CDHC02_1282.
- L-Alanine + H+ + Pimeloyl-CoA <=> 8-Amino-7-oxononanoate + CoA + CO2 in the cytosol. 6-Carboxyhexanoyl-Coa:L-Alanine C-Carboxyhexanoyltransferase (Decarboxylating) (EC 2.3.1.47), encoded by cdi:DIP1382.
- 8-Amino-7-oxononanoate + S-Adenosyl-L-methionine <=> 7-8-Diaminononanoate + S-Adenosyl-4-methylthio-2-oxobutanoate in the cytosol. 7,8-diaminonanoate transaminase (EC 2.6.1.62), encoded by cdb:CDBH8_1173.
- ATP + CO2 + 7-8-Diaminononanoate => Dethiobiotin + ADP + Phosphate + 3 H+ in the cytosol. 7,8-Diaminononanoate:carbon-dioxide cyclo-ligase (EC 6.3.3.3), encoded by sgl:SG1466 or cdi:DIP1189 or cdi:DIP1192.
- BIOT + ATP => Biotinyl-5-AMP + PPi in the cytosol. Biotin:CoA ligase (AMP-forming) (EC 6.2.1.11, 6.3.4.10, 6.3.4.11), encoded by cdi:DIP0661.
- Apo-[carboxylase] + Biotinyl-5-AMP <=> AMP + 2 H+ + Holo-[carboxylase] in the cytosol. Biotinyl-5'-AMP:apo-[carboxylase] ligase (AMP-forming) (EC 6.3.4.10, 6.3.4.11, 6.3.4.15), encoded by cdi:DIP0661.
- S-Adenosyl-L-methionine + Malonyl-CoA <=> Malonyl-CoA methyl ester + S-Adenosyl-homocysteine in the cytosol. S-Adenosyl-L-Methionine:Malonyl-Coa O-Methyltransferase (EC 2.1.1.197), encoded by vvu:VV1_2941.

Genes: cdb:CDBH8_1173, cde:CDHC02_1282, cdi:DIP0661, cdi:DIP1382, sgl:SG1466, cdi:DIP1189, cdi:DIP1192, vvu:VV1_2941

Subsystem: Biotin metabolism